One subsystem of 459472.19 (emmamglass/ProbioticsAndWomensHealth), a genome-scale metabolic model of Planococcus glaciei: 12 reactions and 30 genes.
The model file names no subsystems; reactions are grouped by the subsystem or pathway that their identifiers have in BiGG, VMH, KEGG or MetaCyc, so a group may be only a fragment of its pathway.
Gene identifiers with a prefix, such as pasa:BAOM_4979, appear to be sequence matches in KEGG and can belong to other species.

- L-2-Aminoadipate + 2-Oxoglutarate <-> 2-Oxoadipate + L-Glutamate in the cytosol. 2-Aminoadipic Aminotransferase (EC 2.6.1.39), encoded by pasa:BAOM_4979 or pln:Plano_0659 or mas:Mahau_2250 or sti:Sthe_2225.
- N-acetyl-LL-2,6-diaminopimelate + 2-Oxoglutarate <-> L-2-Acetamido-6-oxopimelate + L-Glutamate in the cytosol. Acetyl-L,L-diaminopimelate aminotransferase (EC 2.6.1.-), encoded by pgq:FK545_03070.
- H2O + Acetyl-CoA + tetrahydrodipicolinate <-> L-2-Acetamido-6-oxopimelate + CoA in the cytosol. Acetyl-CoA:L-2,3,4,5-tetrahydrodipicolinate N2-acetyltransferase (EC 2.3.1.89), encoded by pgq:FK545_00985 or sab:SAB1252.
- N-Succinyl-L-2,6-diaminopimelate + H2O <-> LL-2,6-Diaminopimelate + Succinate in the cytosol. N-Succinyl-LL-2,6-diaminoheptanedioate amidohydrolase (EC 3.5.1.18), encoded by pbut:DTO10_24865 or stv:V470_09210 or sti:Sthe_2210 or csu:CSUB_C0841 or spw:SPCG_0154 or scp:HMPREF0833_11083 or pll:I858_001645 or psuu:Psuf_059950 or pgq:FK545_12850.
- LL-2,6-Diaminopimelate <-> meso-2,6-Diaminopimelate in the cytosol. DAPE (EC 5.1.1.7), encoded by pgq:FK545_18820.
- meso-2,6-Diaminopimelate + H+ -> L-Lysine + CO2 in the cytosol. DAP-decarboxylase (EC 4.1.1.20), encoded by pgq:FK545_19500.
- ATP + meso-2,6-Diaminopimelate + UDP-N-acetylmuramoyl-L-alanyl-D-glutamate -> UDP-N-acetylmuramoyl-L-alanyl-D-gamma-glutamyl-meso-2-6-diaminopimelate + ADP + Phosphate + H+ in the cytosol. Udp-N-Acetylmuramoyl-L-Alanyl-D-Glutamate:(L)-Meso-2,6-Diaminoheptanedioate Gamma-Ligase (Adp-Forming) (EC 6.3.2.13), encoded by smur:BWP33_05770 or play:DNR44_001365 or ppla:BBI15_10680 or plx:CW734_16175.
- Ala-Ala + UDP-N-acetylmuramoyl-L-alanyl-D-gamma-glutamyl-meso-2-6-diaminopimelate + ATP <-> UDP-N-acetylmuramoyl-L-alanyl-D-glutamyl-6-carboxy-L-lysyl-D-alanyl- D-alanine + ADP + Phosphate + H+ in the cytosol. UDP-N-acetylmuramoyl-L-alanyl-D-glutamyl-meso-2,6-diaminopimeloyl-D-alanyl-D-alanine synthetase (EC 6.3.2.10, 6.3.2.15), encoded by hmo:HM1_1592 or halk:CUU95_12670 or slac:SKTS_14590 or pgq:FK545_10195 or mmc:Mmcs_4665.
- N-acetyl-LL-2,6-diaminopimelate + H2O <-> LL-2,6-Diaminopimelate + Acetate in the cytosol. N6-Acetyl-LL-2,6-diaminoheptanedioate amidohydrolase (EC 3.5.1.47), encoded by pgq:FK545_00980.
- tetrahydrodipicolinate + NAD <-> Dihydrodipicolinate + NADH + H+ in the cytosol. (S)-2,3,4,5-tetrahydropyridine-2,6-dicarboxylate:NAD(P)+ oxidoreductase (EC 1.3.1.26), encoded by pdg:BCM40_06385.
- NADP + tetrahydrodipicolinate <-> NADPH + H+ + Dihydrodipicolinate in the cytosol. (S)-2,3,4,5-tetrahydropyridine-2,6-dicarboxylate:NAD(P)+ oxidoreductase (EC 1.3.1.26), encoded by pdg:BCM40_06385.
- C-terminal L-glutamo group(2-) + ATP + L-2-Aminoadipate <-> C-terminal-L-glutamyl-gamma-L-alpha-aminoadipate(3-) + ADP + Phosphate + H+ in the cytosol. LysW:L-2-aminoadipate ligase (ADP-forming) (EC 6.3.2.-, 6.3.2.43), encoded by dez:DKM44_08535.

Subsystem: Lysine biosynthesis